bin15.mdl (vicru93/Community-scale-metabolic-modelling-in-AD): genome-scale metabolic model of an organism or community that the file does not name
File bin15.mdl.xml in the GitHub repository vicru93/Community-scale-metabolic-modelling-in-AD.

The model has 487 reactions, 514 metabolites and 263 genes. Metabolites by compartment: cytosol 443, extracellular space 71.
The model file names no subsystems; reactions are grouped by the subsystem or pathway that their identifiers have in BiGG, VMH, KEGG or MetaCyc, so a group may be only a fragment of its pathway.

Subsystems (reactions, genes):
- Exchange and demand reactions: 72, 0
- Reactions with no subsystem: 44, 191
- Transport: 40, 8
- Purine metabolism: 26, 12
- Pyrimidine metabolism: 20, 10
- Glycerophospholipid metabolism: 13, 2
- Porphyrin and chlorophyll metabolism: 13, 0
- Lipopolysaccharide biosynthesis: 12, 0
- Terpenoid backbone biosynthesis: 11, 0
- Glycolysis / Gluconeogenesis: 10, 13
- Transport, extracellular: 10, 0
- Histidine metabolism: 10, 0
- Lysine biosynthesis: 9, 0
- Galactose metabolism: 8, 2
- Fatty Acid Degradation: 8, 2
- Inorganic Ion Transport and Metabolism: 8, 6
- Ubiquinone and other terpenoid-quinone biosynthesis: 8, 0
- Glycine, serine and threonine metabolism: 7, 2
- Amino sugar and nucleotide sugar metabolism: 7, 2
- Valine, leucine and isoleucine biosynthesis: 7, 0
- Cofactor and Prosthetic Group Biosynthesis: 7, 0
- Alanine, aspartate and glutamate metabolism: 6, 4
- Transport, Inner Membrane: 5, 4
- Murein Biosynthesis: 5, 0
- Nicotinate and nicotinamide metabolism: 5, 0
- Pyruvate metabolism: 4, 2
- One carbon pool by folate: 4, 2
- Arginine and proline metabolism: 4, 0
- Cysteine and methionine metabolism: 4, 0
- Pantothenate and CoA biosynthesis: 4, 0
- Murein Recycling: 4, 0
- Fatty Acid Metabolism: 4, 0
- Valine, leucine and isoleucine degradation: 3, 2
- Sulfur metabolism: 3, 1
- Citrate cycle (TCA cycle): 3, 1
- cyanophycin metabolism: 3, 1
- Peptidoglycan biosynthesis: 3, 0
- D-Arginine and D-ornithine metabolism: 3, 0
- superpathway of chorismate metabolism: 3, 0
- Vitamin B6 metabolism: 3, 0
- Phenylalanine, tyrosine and tryptophan biosynthesis: 3, 0
- D-Glutamine and D-glutamate metabolism: 2, 2
- Alternate Carbon Metabolism: 2, 2
- Nitrogen metabolism: 2, 0
- Propanoate metabolism: 2, 0
- beta-Alanine metabolism: 2, 0
- Purine and Pyrimidine Biosynthesis: 2, 0
- Fatty acid elongation: 2, 0
- Transport, Outer Membrane Porin: 2, 0
- Riboflavin metabolism: 2, 0
- Pentose phosphate pathway: 2, 0
- Citric Acid Cycle: 2, 0
- Pentose and glucuronate interconversions: 1, 2
- (aminomethyl)phosphonate degradation: 1, 2
- Streptomycin biosynthesis: 1, 2
- Oxidoreduction of electron transfer metabolites: 1, 2
- Carbon fixation in photosynthetic organisms: 1, 2
- enterobacterial common antigen biosynthesis: 1, 2
- Nucleotide Metabolism: 1, 2
- thioredoxin pathway: 1, 2
- thiazole component of thiamine diphosphate biosynthesis I: 1, 2
- Transport, Endoplasmic Reticular: 1, 0
- Lysine degradation: 1, 0
- Tryptophan metabolism: 1, 0
- Nucleotide Salvage Pathway: 1, 0
- aminopropanol phosphate biosynthesis II: 1, 0
- Transport, Peroxisomal: 1, 0
- L-lysine degradation VII: 1, 0
- Phenylalanine metabolism: 1, 0
- NAD/NADH phosphorylation and dephosphorylation: 1, 0
- nitrate reduction I (denitrification): 1, 0
- Transport, Nuclear: 1, 0
- superpathway of (Kdo)2-lipid A biosynthesis: 1, 0
- Cofactor Metabolism: 1, 0
- fatty acid salvage: 1, 0
- Cell Envelope Biosynthesis: 1, 0
- Membrane Lipid Metabolism: 1, 0
- Glycerolipid metabolism: 1, 0
- superpathway of fatty acid biosynthesis II (plant): 1, 0
- Taurine and hypotaurine metabolism: 1, 0
- Valine, leucine, and isoleucine metabolism: 1, 0
- L-lysine biosynthesis I: 1, 0
- Teichoic acid biosynthesis: 1, 0
- superpathway of phospholipid biosynthesis I (bacteria): 1, 0
- Fatty acid oxidation: 1, 0
- Lipids: 1, 0
- Cysteine Metabolism: 1, 0
- glycerol degradation V: 1, 0
- Fatty acid activation: 1, 0
- Thiamine metabolism: 1, 0
- Fatty acid biosynthesis: 1, 0

Biomass reaction GramNegativeBiomass: 0.0121667 DNA + 0.544167 Protein + 0.191167 mRNA + 0.00160004 CoA + 0.00160004 ACP + 0.00160004 NAD + 0.00160004 NADP + 0.00160004 K+ + 0.00160004 Mg + 0.00160004 fe3 + 0.00160004 Ca2+ + 0.00160004 Cl- + 0.00160004 Co2+ + 0.00160004 Cu2+ + 0.00160004 FAD + 0.00160004 Fe2+ + 0.00160004 Mn2+ + 0.00160004 Sulfate + 0.00160004 Zn2+ + 0.00160004 Pyridoxal phosphate + 0.00160004 Riboflavin + 0.00160004 S-Adenosyl-L-methionine + 0.00160004 10-Formyltetrahydrofolate + 0.00160004 Tetrahydrofolate + 0.00160004 5-Methyltetrahydrofolate + 0.00160004 GSH + 0.00160004 Heme + 0.00160004 Siroheme + 0.00160004 Spermidine + 0.00160004 Putrescine + 0.00160004 TPP + 0.00160004 Ubiquinone-8 + 0.00160004 2-Demethylmenaquinone 8 + 0.00160004 Menaquinone 8 + 0.00160004 Calomide + 0.0248035 Stearoylcardiolipin (B. subtilis) + 0.0248035 Phosphatidylglycerol dioctadecanoyl + 0.0248035 phosphatidylethanolamine dioctadecanoyl + 0.0320793 Lauroyl-KDO2-lipid IV(A) + 0.0320793 Bactoprenyl diphosphate + 0.0320793 Peptidoglycan polymer (n subunits) + 40 ATP + 40 H2O => 0.00160004 apo-ACP + 39.9984 Phosphate + 0.00160004 Dimethylbenzimidazole + 0.00160004 Cobinamide + 0.0320793 Peptidoglycan polymer (n-1 subunits) + 40 ADP + 40 H+ + Biomass